Cardiolipin Biosynthesis CL(a-13:0/i-14:0/18:2(9Z,11Z)/i-20:0) (SMP0045912, PW046818)

Organism: Homo sapiens
Category: Disease

Reactions and transport
1. NADH + Dihydroxyacetone phosphate + Hydrogen Ion => NAD + Glycerol 3-phosphate; catalyst: Glycerol-3-phosphate dehydrogenase [NAD(+)], cytoplasmic (GPD1)
2. Anteisotridecanoyl-CoA + Glycerol 3-phosphate => Coenzyme A + LPA(a-13:0/0:0); catalyst: Glycerol-3-phosphate acyltransferase 1, mitochondrial (GPAM)
3. LPA(a-13:0/0:0) + Isotetradecanoyl-CoA => Coenzyme A + PA(a-13:0/i-14:0); catalyst: 1-acyl-sn-glycerol-3-phosphate acyltransferase epsilon (AGPAT5)
4. Cytidine triphosphate + PA(a-13:0/i-14:0) => CDP-DG(a-13:0/i-14:0) + Pyrophosphate; catalyst: Phosphatidate cytidylyltransferase 2 (CDS2); EC 2.7.7.41
5. CDP-DG(a-13:0/i-14:0) + Glycerol 3-phosphate => Cytidine monophosphate + PGP(a-13:0/i-14:0); catalyst: CDP-diacylglycerol--glycerol-3-phosphate 3-phosphatidyltransferase, mitochondrial (PGS1); EC 2.7.8.5
6. Water + PGP(a-13:0/i-14:0) => PG(a-13:0/i-14:0) + Phosphate; catalyst: Phosphatidylglycerophosphatase and protein-tyrosine phosphatase 1 (PTPMT1)
7. PG(a-13:0/i-14:0) + CDP-DG(18:2(9Z,11Z)/i-20:0) => Cytidine monophosphate + CL(a-13:0/i-14:0/18:2(9Z,11Z)/i-20:0); catalyst: Cardiolipin synthase (CRLS1)

Linked pathways
Glycolysis via Dihydroxyacetone phosphate

Proteins
Phosphatidate cytidylyltransferase 2 (CDS2, O95674); Cardiolipin synthase (CRLS1, Q9UJA2); CDP-diacylglycerol--glycerol-3-phosphate 3-phosphatidyltransferase, mitochondrial (PGS1, Q32NB8); Glycerol-3-phosphate acyltransferase 1, mitochondrial (GPAM, Q9HCL2); Glycerol-3-phosphate dehydrogenase [NAD(+)], cytoplasmic (GPD1, P21695); Phosphatidylglycerophosphatase and protein-tyrosine phosphatase 1 (PTPMT1, Q8WUK0); 1-acyl-sn-glycerol-3-phosphate acyltransferase epsilon (AGPAT5, Q9NUQ2)

Metabolites
Anteisotridecanoyl-CoA; CDP-DG(18:2(9Z,11Z)/i-20:0); CDP-DG(a-13:0/i-14:0); CL(a-13:0/i-14:0/18:2(9Z,11Z)/i-20:0); Coenzyme A; Cytidine monophosphate; Cytidine triphosphate; Dihydroxyacetone phosphate; Glycerol 3-phosphate; Hydrogen Ion; Isotetradecanoyl-CoA; LPA(a-13:0/0:0); NAD; NADH; PA(a-13:0/i-14:0); PG(a-13:0/i-14:0); PGP(a-13:0/i-14:0); Phosphate; Pyrophosphate; Water

Description
Cardiolipin (CL) is an important component of the inner mitochondrial membrane where it constitutes about 20% of the total lipid composition. It is essential for the optimal function of numerous enzymes that are involved in mitochondrial energy metabolism. (Wikipedia) Cardiolipin biosynthesis occurs mainly in the mitochondria, but there also exists an alternative synthesis route for CDP-diacylglycerol that takes place in the endoplasmic reticulum. This second route may supplement this pathway. All membrane-localized enzymes are coloured dark green in the image. First, dihydroxyacetone phosphate (or glycerone phosphate) from glycolysis is used by the cytosolic enzyme glycerol-3-phosphate dehydrogenase [NAD(+)] to synthesize sn-glycerol 3-phosphate. Second, the mitochondrial outer membrane enzyme glycerol-3-phosphate acyltransferase esterifies an acyl-group to the sn-1 position of sn-glycerol 3-phosphate to form 1-acyl-sn-glycerol 3-phosphate (lysophosphatidic acid or LPA). Third, the enzyme 1-acyl-sn-glycerol-3-phosphate acyltransferase converts LPA into phosphatidic acid (PA or 1,2-diacyl-sn-glycerol 3-phosphate) by esterifying an acyl-group to the sn-2 position of the glycerol backbone. PA is then transferred to the inner mitochondrial membrane to continue cardiolipin synthesis. Fourth, magnesium-dependent phosphatidate cytidylyltransferase catalyzes the conversion of PA into CDP-diacylglycerol. Fifth, CDP-diacylglycerol--glycerol-3-phosphate 3-phosphatidyltransferase synthesizes phosphatidylglycerophosphate (PGP). Sixth, phosphatidylglycerophosphatase and protein-tyrosine phosphatase dephosphorylates PGP to form phosphatidylglycerol (PG). Last, cardiolipin synthase catalyzes the synthesis of cardiolipin by transferring a phosphatidyl group from a second CDP-diacylglycerol to PG. It requires a divalent metal cation cofactor. Newly synthesized cardiolipins undergo remodeling, a process carried out by the enzyme tafazzin. A mutated tafazzin gene disrupts this post-synthetic remodeling and causes Barth syndrome (BTHS), an X-linked human disease (PMID: 16973164). BTHS patients seem to lack acyl specificity and consequently, many potential cardiolipin species can exist (PMID: 16226238).

References
PMID 16678169, PMID 21173190, PMID 22409430, PMID 18238778, PMID 16460752, PMID 24549054, PMID 7772607, PMID 14702039, PMID 17974005